Glyoxylate and dicarboxylate metabolism in Staphylococcus aureus M0562
Subsystem of AGORA2 Staphylococcus aureus M0562, a genome-scale metabolic model of Staphylococcus aureus M0562, version 2.01. It holds 7 reactions and 9 genes.

1. Formate Dehydrogenase, EC 1.2.1.2
   Formate + NAD+ => CO2 + NADH  (cytosol)
   Genes: UII_RS15215 or UII_RS04660 or UII_RS15075

2. Glycoaldehyde:CO2 ligase, EC 4.1.1.40
   CO2 + glycolaldehyde => H+ + 3-hydroxypyruvate  (cytosol)

3. glu-L[c]:ferredoxin oxidoreductase (transaminating), EC 1.4.7.1
   Oxidized ferredoxin + 2 L-glutamate <=> 2-Oxoglutarate + Reduced ferredoxin + L-glutamine  (cytosol)
   Genes: UII_RS15955

4. Glyoxylate Oxidase
   glyoxylate + H2O + NAD+ => 2 H+ + NADH + oxalate(2-)  (cytosol)
   Genes: UII_RS14295 or UII_RS13380

5. Glycolate dehydrogenase (NAD), EC 1.1.1.26
   glyoxylate + H+ + NADH => glycolate + NAD+  (cytosol)
   Genes: (UII_RS08265 or UII_RS15190) and (UII_RS08265 or UII_RS15190)

6. Glycolate Dehydrogenase (NADP), EC 1.1.1.79
   glyoxylate + H+ + NADPH => glycolate + NADP+  (cytosol)
   Genes: (UII_RS15190 or UII_RS08265) and (UII_RS08265 or UII_RS15190)

7. Phosphoglycolate Phosphatase, EC 3.1.3.18
   2-phosphonatoglycolate(3-) + H2O => glycolate + phosphate  (cytosol)
   Genes: UII_RS15270

Genes: UII_RS15215, UII_RS04660, UII_RS15075, UII_RS15955, UII_RS14295, UII_RS13380, UII_RS08265, UII_RS15190, UII_RS15270